SRR9275310.asm1 (Gibbons-Lab/2021_microbiome_course_data): Cofactor and Prosthetic Group Biosynthesis
Organism: an organism or community that the file does not name
132 reactions and 116 genes.
The model file names no subsystems; reactions are grouped by the subsystem or pathway that their identifiers have in BiGG, VMH, KEGG or MetaCyc, so a group may be only a fragment of its pathway.

- Chorismate + L-Glutamine -> 4-amino-4-deoxychorismate + L-Glutamate in the cytosol. 4-amino-4-deoxychorismate synthase (EC 2.6.1.85), encoded by k141_568_49 or k141_667_41 or k141_667_42 or (k141_568_49 and k141_667_41) or (k141_667_41 and k141_667_42).
- 4-amino-4-deoxychorismate -> 4-Aminobenzoate + H+ + Pyruvate in the cytosol. 4-aminobenzoate synthase (EC 4.1.3.38), encoded by k141_1270_10 or k141_568_49 or (k141_568_49 and k141_667_41).
- 4-Aminobenzoate + 6-hydroxymethyl-dihydropterin pyrophosphate -> Dihydropteroate + Diphosphate in the cytosol. Dihydropteroate synthase (EC 2.5.1.15), encoded by k141_58_176.
- ATP + Dihydropteroate + L-Glutamate -> ADP + 7,8-Dihydrofolate + H+ + Phosphate in the cytosol. Dihydrofolate synthase (EC 6.3.2.12, 6.3.2.17), encoded by k141_191_11.
- 7,8-Dihydrofolate + H+ + NADPH <-> NADP+ + 5,6,7,8-Tetrahydrofolate in the cytosol. Dihydrofolate reductase (EC 1.5.1.3), encoded by k141_373_68 or k141_373_69 or k141_753_32.
- Glyceraldehyde 3-phosphate + H+ + Pyruvate -> CO2 + 1-deoxy-D-xylulose 5-phosphate in the cytosol. 1-deoxy-D-xylulose 5-phosphate synthase (EC 2.2.1.7), encoded by k141_1103_166 or k141_161_47.
- 1-deoxy-D-xylulose 5-phosphate + H+ + NADPH -> 2-C-methyl-D-erythritol 4-phosphate + NADP+ in the cytosol. 1-deoxy-D-xylulose reductoisomerase (EC 1.1.1.267), encoded by k141_1217_44.
- 2-C-methyl-D-erythritol 4-phosphate + CTP + H+ -> 4-(cytidine 5'-diphospho)-2-C-methyl-D-erythritol + Diphosphate in the cytosol. 2-C-methyl-D-erythritol 4-phosphate cytidylyltransferase (EC 2.7.7.60), encoded by k141_182_2 or k141_182_3 or k141_350_40.
- 4-(cytidine 5'-diphospho)-2-C-methyl-D-erythritol + ATP -> 2-phospho-4-(cytidine 5'-diphospho)-2-C-methyl-D-erythritol + ADP + H+ in the cytosol. 4-(cytidine 5'-diphospho)-2-C-methyl-D-erythritol kinase (EC 2.7.1.148), encoded by k141_1967_69.
- 2-phospho-4-(cytidine 5'-diphospho)-2-C-methyl-D-erythritol -> 2-C-methyl-D-erythritol 2,4-cyclodiphosphate + CMP in the cytosol. 2-C-methyl-D-erythritol 2,4-cyclodiphosphate synthase (EC 4.6.1.12), encoded by k141_182_2 or k141_350_69.
- 2-C-methyl-D-erythritol 2,4-cyclodiphosphate + NADH -> 1-hydroxy-2-methyl-2-(E)-butenyl 4-diphosphate + H2O + NAD+ in the cytosol. 2C-methyl-D-erythritol 2,4 cyclodiphosphate dehydratase, encoded by k141_868_20.
- 1-hydroxy-2-methyl-2-(E)-butenyl 4-diphosphate + H+ + NADH -> Dimethylallyl diphosphate + H2O + NAD+ in the cytosol. 1-hydroxy-2-methyl-2-(E)-butenyl 4-diphosphate reductase (dmpp) (EC 1.17.1.2), encoded by k141_243_38 or k141_373_54.
- Dimethylallyl diphosphate + Isopentenyl diphosphate -> Geranyl diphosphate + Diphosphate in the cytosol. Dimethylallyltranstransferase (EC 2.5.1.1), encoded by k141_160_159 or k141_373_57.
- Geranyl diphosphate + Isopentenyl diphosphate -> Farnesyl diphosphate + Diphosphate in the cytosol. Geranyltranstransferase (EC 2.5.1.10), encoded by k141_160_159 or k141_373_57 or k141_749_46.
- Farnesyl diphosphate + 5 Isopentenyl diphosphate -> All-trans-Octaprenyl diphosphate + 5 Diphosphate in the cytosol. Octaprenyl pyrophosphate synthase (EC 2.5.1.90), encoded by k141_160_159.
- 1,4-Dihydroxy-2-naphthoate + H+ + All-trans-Octaprenyl diphosphate -> 2-Demethylmenaquinol 8 + CO2 + Diphosphate in the cytosol. 1,4-dihydroxy-2-naphthoate octaprenyltransferase (EC 2.5.1.74), encoded by k141_1217_33.
- 2-Demethylmenaquinol 8 + S-Adenosyl-L-methionine -> S-Adenosyl-L-homocysteine + H+ + Menaquinol 8 in the cytosol. S-adenosylmethione:2-demthylmenaquinole methyltransferase (menaquinone 8) (EC 2.1.1.163), encoded by k141_238_1 or k141_521_6.
- 4-Hydroxybenzoate + All-trans-Octaprenyl diphosphate -> 3-Octaprenyl-4-hydroxybenzoate + Diphosphate in the cytosol. Hydroxybenzoate octaprenyltransferase (EC 2.5.1.39), no gene assigned.
- 3-Octaprenyl-4-hydroxybenzoate + H+ -> 2-Octaprenylphenol + CO2 in the cytosol. Octaprenyl-hydroxybenzoate decarboxylase (EC 4.1.1.98), no gene assigned.
- 2-Octaprenylphenol + 0.5 O2 -> 2-Octaprenyl-6-hydroxyphenol in the cytosol. 2-Octaprenylphenol hydroxylase, encoded by k141_238_3.
- Farnesyl diphosphate + 8 Isopentenyl diphosphate + H+ -> 8 Diphosphate + Undecaprenyl diphosphate in the cytosol. Undecaprenyl diphosphate synthase (EC 2.5.1.31), encoded by k141_749_46 or (k141_160_159 and k141_749_46).
- 1-hydroxy-2-methyl-2-(E)-butenyl 4-diphosphate + H+ + NADH -> H2O + Isopentenyl diphosphate + NAD+ in the cytosol. 1-hydroxy-2-methyl-2-(E)-butenyl 4-diphosphate reductase (ipdp) (EC 1.17.1.2), encoded by k141_243_38.
- 1-deoxy-D-xylulose 5-phosphate + NAD+ + O-Phospho-4-hydroxy-L-threonine -> CO2 + 2 H2O + H+ + NADH + Pyridoxine 5'-phosphate + Phosphate in the cytosol. Pyridoxine 5'-phosphate synthase, encoded by k141_350_45 or (k141_243_1 and k141_350_45).
- O2 + Pyridoxine 5'-phosphate -> Hydrogen peroxide + Pyridoxal 5'-phosphate in the cytosol. Pyridoxine 5'-phosphate oxidase (EC 1.4.3.5), encoded by k141_570_21.
- D-Alanine + Pyridoxal 5'-phosphate -> Pyridoxamine 5'-phosphate + Pyruvate in the cytosol. D-alanine transaminase, encoded by k141_1729_86.
- H2O + O2 + Pyridoxamine 5'-phosphate -> Hydrogen peroxide + Ammonium + Pyridoxal 5'-phosphate in the cytosol. Pyridoxamine 5'-phosphate oxidase (EC 1.4.3.5), encoded by k141_570_21.
- L-Alanine + Pyridoxal 5'-phosphate -> Pyridoxamine 5'-phosphate + Pyruvate in the cytosol. Alanine transaminase, encoded by k141_1729_86.
- H2O + Pyridoxal 5'-phosphate -> Phosphate + Pyridoxal in the cytosol. Pyridoxal 5-phosphate phosphatase (EC 3.1.3.74), encoded by k141_985_2.
- Glyceraldehyde 3-phosphate + L-Glutamine + D-Ribulose 5-phosphate <-> L-Glutamate + 3 H2O + H+ + Phosphate + Pyridoxal 5'-phosphate in the cytosol. Pyridoxal 5-phosphate synthase (EC 4.3.3.6), no gene assigned.
- ATP + L-Glutamate + TRNA (Glu) -> AMP + L-Glutamyl-tRNA(Glu) + Diphosphate in the cytosol. Glutamyl-tRNA synthetase (EC 6.1.1.17, 6.1.1.24), encoded by k141_191_21 or k141_551_7.
- L-Glutamyl-tRNA(Glu) + H+ + NADPH -> L-Glutamate 1-semialdehyde + NADP+ + TRNA (Glu) in the cytosol. Glutamyl-tRNA reductase (EC 1.2.1.70), no gene assigned.
- L-Glutamate 1-semialdehyde <-> 5-Amino-4-oxopentanoate in the cytosol. Glutamate-1-semialdehyde aminotransferase (EC 5.4.3.8), no gene assigned.
- 2 5-Amino-4-oxopentanoate -> 2 H2O + H+ + Porphobilinogen in the cytosol. Porphobilinogen synthase (EC 4.2.1.24), no gene assigned.
- H2O + 4 Porphobilinogen -> Hydroxymethylbilane + 4 Ammonium in the cytosol. Hydroxymethylbilane synthase (EC 2.5.1.61, 4.3.1.8), encoded by k141_120_1.
- Hydroxymethylbilane -> H2O + Uroporphyrinogen III in the cytosol. Uroporphyrinogen-III synthase (EC 4.2.1.75), no gene assigned.
- 2 S-Adenosyl-L-methionine + Uroporphyrinogen III -> 2 S-Adenosyl-L-homocysteine + Dihydrosirohydrochlorin + H+ in the cytosol. Uroporphyrinogen methyltransferase (EC 2.1.1.107), encoded by k141_368_4.
- Dihydrosirohydrochlorin + NAD+ -> H+ + NADH + Sirohydrochlorin in the cytosol. Sirohydrochlorin dehydrogenase (NAD) (EC 1.3.1.76), encoded by k141_368_4.
- Fe2+ + Sirohydrochlorin -> 3 H+ + Siroheme in the cytosol. Sirohydrochlorin ferrochelatase (EC 4.99.1.4), encoded by k141_368_4.
- 4 H+ + Uroporphyrinogen III -> 4 CO2 + Coproporphyrinogen III in the cytosol. Uroporphyrinogen decarboxylase (uroporphyrinogen III) (EC 4.1.1.37), no gene assigned.
- Coproporphyrinogen III + 2 H+ + O2 -> 2 CO2 + 2 H2O + Protoporphyrinogen IX in the cytosol. Coproporphyrinogen oxidase (O2 required) (EC 1.3.3.3), encoded by k141_1745_83.
- 1.5 O2 + Protoporphyrinogen IX -> 3 H2O + Protoporphyrin in the cytosol. Protoporphyrinogen oxidase (aerobic) (EC 1.3.3.4), encoded by k141_749_49.
- Fe2+ + Protoporphyrin -> 2 H+ + Protoheme in the cytosol. Ferrochelatase (EC 4.99.1.1), encoded by k141_1774_3.
- 2 S-Adenosyl-L-methionine + Coproporphyrinogen III -> 2 CO2 + 2 5'-Deoxyadenosine + 2 L-Methionine + Protoporphyrinogen IX in the cytosol. Oxygen Independent coproporphyrinogen-III oxidase (EC 1.3.98.3, 1.3.99.22), encoded by k141_1103_181 or k141_1745_83.
- 5'-Deoxyadenosine + H2O -> 5'-deoxyribose + Adenine in the cytosol. 5'-deoxyadenosine nuclosidase, no gene assigned.
- L-Glutamate + 2-Oxo-3-hydroxy-4-phosphobutanoate <-> 2-Oxoglutarate + O-Phospho-4-hydroxy-L-threonine in the cytosol. O-Phospho-4-hydroxy-L-threonine:2-oxoglutarate aminotransferase (EC 2.6.1.52), encoded by k141_592_54.
- 2-Oxoglutarate + H+ + Thiamine diphosphate -> CO2 + Succinate semialdehyde-thiamin diphosphate anion in the cytosol. 2-oxoglutarate decarboxylase (EC 4.1.1.71), encoded by k141_264_40.
- Isochorismate + Succinate semialdehyde-thiamin diphosphate anion -> 2-Succinyl-6-hydroxy-2,4-cyclohexadiene-1-carboxylate + Pyruvate + Thiamine diphosphate in the cytosol. 2-succinyl-6-hydroxy-2,4-cyclohexadiene 1-carboxylate synthase, encoded by k141_264_40.
- 2-Succinyl-6-hydroxy-2,4-cyclohexadiene-1-carboxylate -> H2O + O-Succinylbenzoate in the cytosol. O-succinylbenzoate-CoA synthase (EC 4.2.1.113), no gene assigned.
- ATP + CoA + O-Succinylbenzoate -> AMP + Diphosphate + O-Succinylbenzoyl-CoA in the cytosol. O-succinylbenzoate-CoA ligase (EC 6.2.1.26), encoded by k141_616_21.
- H+ + O-Succinylbenzoyl-CoA -> 1,4-dihydroxy-2-napthoyl-CoA + H2O in the cytosol. 1,4-dihydroxy-2-napthoyl-CoA synthase, encoded by k141_264_39.
- 1,4-dihydroxy-2-napthoyl-CoA + H2O -> CoA + 1,4-Dihydroxy-2-naphthoate + H+ in the cytosol. 1,4-dihydroxy-2-napthoyl-CoA thioesterase, encoded by k141_264_42.
- O-Succinylbenzoyl-CoA -> CoA + 1,4-Dihydroxy-2-naphthoate in the cytosol. Naphthoate synthase (EC 4.1.3.36), encoded by k141_264_39.
- H2O + Thiamine diphosphate -> H+ + Phosphate + Thiamin monophosphate in the cytosol. Thiamin pyrophosphatase (EC 3.6.1.-, 3.6.1.15), encoded by k141_1936_1.
- ATP + Thiamin monophosphate -> ADP + Thiamine diphosphate in the cytosol. Thiamine-phosphate kinase (EC 2.7.4.16), encoded by k141_1778_13.
- 2-Oxoglutarate + H+ + Isochorismate -> 2-succinyl-5-enolpyruvyl-6-hydroxy-3-cyclohexene-1-carboxylate + CO2 in the cytosol. 2-succinyl-5-enolpyruvyl-6-hydroxy-3-cyclohexene-1-carboxylate synthase (EC 2.2.1.9), encoded by k141_264_40.
- 2-succinyl-5-enolpyruvyl-6-hydroxy-3-cyclohexene-1-carboxylate -> 2-Succinyl-6-hydroxy-2,4-cyclohexadiene-1-carboxylate + Pyruvate in the cytosol. 2-succinyl-6-hydroxy-2,4-cyclohexadiene 1-carboxylate synthase (EC 4.2.99.20), encoded by k141_264_40.
- H2O + O-Phospho-4-hydroxy-L-threonine -> 4-Hydroxy-L-threonine + Phosphate in the cytosol. 4-Hydroxy-L-threonine synthase (EC 4.2.3.1), encoded by k141_728_1.
- 4-Hydroxy-L-threonine + ATP -> ADP + H+ + O-Phospho-4-hydroxy-L-threonine in the cytosol. 4-Hydroxy-L-threonine kinase (EC 2.7.1), no gene assigned.
- H2O + Pyridoxine 5'-phosphate -> Phosphate + Pyridoxine in the cytosol. Pyridoxine 5-phosphate phosphatase (EC 3.1.3.74), encoded by k141_985_2.
- ATP + Pyridoxine -> ADP + H+ + Pyridoxine 5'-phosphate in the cytosol. Pyridoxine kinase (EC 2.7.1.35), encoded by k141_371_24.
- ATP + L-Cysteine + 1-deoxy-D-xylulose 5-phosphate + L-Tyrosine -> 4-Hydroxy-benzyl alcohol + 4-Methyl-5-(2-phosphoethyl)-thiazole + L-Alanine + AMP + CO2 + H2O + H+ + Diphosphate in the cytosol. Thiazole phosphate synthesis, encoded by k141_1938_46 or k141_1967_100 or k141_1967_97 or k141_756_18 or (k141_1967_97 and k141_756_18) or (k141_1967_100 and k141_1967_97 and k141_1967_98) or (k141_1967_100 and k141_1967_102 and k141_1967_97 and k141_1967_98).
- 2-Methyl-4-amino-5-hydroxymethylpyrimidine diphosphate + 4-Methyl-5-(2-phosphoethyl)-thiazole + H+ -> Diphosphate + Thiamin monophosphate in the cytosol. Thiamine-phosphate diphosphorylase (EC 2.5.1.3), encoded by k141_1747_27 or k141_1967_101.
- L-Alanine + H+ + Pimeloyl-CoA <-> 8-Amino-7-oxononanoate + CO2 + CoA in the cytosol. 8-amino-7-oxononanoate synthase (EC 2.3.1.47), encoded by k141_1103_112 or k141_1511_94 or k141_1731_22.
- 8-Amino-7-oxononanoate + S-Adenosyl-L-methionine <-> S-Adenosyl-4-methylthio-2-oxobutanoate + 7,8-Diaminononanoate in the cytosol. Adenosylmethionine-8-amino-7-oxononanoate transaminase (EC 2.6.1.62), encoded by k141_1103_113 or k141_851_1.
- ATP + CO2 + 7,8-Diaminononanoate -> ADP + Dethiobiotin + 3 H+ + Phosphate in the cytosol. Dethiobiotin synthase (EC 6.3.3.3), encoded by k141_1103_109.
- L-Cysteine + Dethiobiotin <-> L-Alanine + Biotin + 2 H+ in the cytosol. Biotin synthase (ala-L producing), encoded by k141_1103_113.
- Dethiobiotin + 2 Sulfur <-> Biotin + Hydrogen sulfide in the cytosol. Biotin synthase (EC 2.8.1.6), encoded by k141_1103_113 or k141_1938_45.
- S-Adenosyl-L-methionine + Dethiobiotin + Sulfur -> Biotin + 5'-Deoxyadenosine + H+ + L-Methionine in the cytosol. Biotin synthase (EC 2.8.1.6), encoded by k141_1103_113.
- 2 S-Adenosyl-L-methionine + Dethiobiotin + Sulfur -> Biotin + 2 5'-Deoxyadenosine + 2 L-Methionine in the cytosol. DTBTST, encoded by k141_1103_113.
- 2-Demethylmenaquinone 8 + S-Adenosyl-L-methionine -> S-Adenosyl-L-homocysteine + H+ + Menaquinone 8 in the cytosol. S-adenosylmethione:2-demethylmenaquinone methyltransferase, encoded by k141_238_1.
- L-Aspartate + Menaquinone 8 -> H+ + Iminoaspartate + Menaquinol 8 in the cytosol. L-aspartate oxidase, encoded by k141_160_222.
- Dihydroxyacetone phosphate + Iminoaspartate -> 2 H2O + Phosphate + Quinolinate in the cytosol. Quinolinate synthase (EC 2.5.1.72), encoded by k141_2105_16.
- 2 H+ + 5-Phospho-alpha-D-ribose 1-diphosphate + Quinolinate -> CO2 + Nicotinate D-ribonucleotide + Diphosphate in the cytosol. Nicotinate-nucleotide diphosphorylase (carboxylating) (EC 2.4.2.19), encoded by k141_570_6.
- 5-amino-1-(5-phospho-D-ribosyl)imidazole + H2O + NAD+ -> 4-Amino-2-methyl-5-phosphomethylpyrimidine + 2 Formate + 3 H+ + NADH in the cytosol. 4-amino-2-methyl-5-phosphomethylpyrimidine synthetase, encoded by k141_1967_99.
- 4-Amino-2-methyl-5-phosphomethylpyrimidine + ATP -> 2-Methyl-4-amino-5-hydroxymethylpyrimidine diphosphate + ADP in the cytosol. Phosphomethylpyrimidine kinase (EC 2.7.4.7), encoded by k141_1747_27 or k141_371_24.
- L-Aspartate + H+ -> Beta-Alanine + CO2 in the cytosol. Aspartate 1-decarboxylase (EC 4.1.1.11, 4.1.1.15), encoded by k141_1730_14 or k141_1981_2.
- Beta-Alanine + ATP + (R)-Pantoate -> AMP + H+ + (R)-Pantothenate + Diphosphate in the cytosol. Pantothenate synthase (EC 6.3.2.1), encoded by k141_1730_13.
- L-Aspartate + Ubiquinone-8 -> H+ + Iminoaspartate + Ubiquinol-8 in the cytosol. L-aspartate oxidase, encoded by k141_160_222.
- L-Aspartate + Fumarate -> H+ + Iminoaspartate + Succinate in the cytosol. L-aspartate oxidase (EC 1.5.99), encoded by k141_160_222.
- L-Aspartate + O2 -> Hydrogen peroxide + H+ + Iminoaspartate in the cytosol. L-aspartate oxidase (EC 1.4.3.16), encoded by k141_160_222.
- ATP + CoA + Pimelate -> AMP + Pimeloyl-CoA + Diphosphate in the cytosol. 6-carboxyhexanoate-CoA ligase (EC 6.2.1.14), no gene assigned.
- D-Ribulose 5-phosphate -> 3,4-dihydroxy-2-butanone 4-phosphate + Formate in the cytosol. 3,4-Dihydroxy-2-butanone-4-phosphate synthase (EC 4.1.99.12), encoded by k141_728_16.
- 4-(1-D-Ribitylamino)-5-aminouracil + 3,4-dihydroxy-2-butanone 4-phosphate -> 6,7-Dimethyl-8-(1-D-ribityl)lumazine + 2 H2O + Phosphate in the cytosol. Riboflavin synthase (EC 2.5.1.78, 2.5.1.9), encoded by k141_1620_18 or k141_191_28 or (k141_1620_18 and k141_191_28).
- 2 6,7-Dimethyl-8-(1-D-ribityl)lumazine -> 4-(1-D-Ribitylamino)-5-aminouracil + Riboflavin C17H20N4O6 in the cytosol. Riboflavin synthase (EC 2.5.1.9), encoded by k141_1620_18 or k141_191_28 or (k141_1620_18 and k141_191_28).
- ATP + Riboflavin C17H20N4O6 -> ADP + FMN C17H19N4O9P + H+ in the cytosol. Riboflavin kinase (EC 2.7.1.26), encoded by k141_868_34.
- ATP + FMN C17H19N4O9P + H+ -> FAD + Diphosphate in the cytosol. FMN adenylyltransferase (EC 2.7.7.2), encoded by k141_868_34.
- FMN C17H19N4O9P + H+ + NADPH -> Reduced FMN + NADP+ in the cytosol. FMN reductase (EC 1.5.1.-, 1.5.1.38, 1.5.1.39), encoded by k141_1103_161 or k141_667_27.
- 2,3-dihydroxybenzoylserine + H2O -> 2,3-Dihydroxybenzoate + L-Serine in the cytosol. 2,3-dihydroxybenzoylserine hydrolase, no gene assigned.
- 2,3-Dihydro-2,3-dihydroxybenzoate + NAD+ <-> 2,3-Dihydroxybenzoate + H+ + NADH in the cytosol. 2,3-dihydro-2,3-dihydroxybenzoate dehydrogenase (EC 1.3.1.28), encoded by k141_753_32.
- ATP + 1-deoxy-D-xylulose -> ADP + 1-deoxy-D-xylulose 5-phosphate + H+ in the cytosol. 1-Deoxy-D-xylulose kinase (EC 2.7.1), encoded by k141_1747_29.
- D-Erythrose 4-phosphate + H2O + NAD+ <-> 4-Phospho-D-erythronate + 2 H+ + NADH in the cytosol. Erythrose 4-phosphate dehydrogenase (EC 1.2.1.72), encoded by k141_1029_1 or k141_1620_8.
- 4-Phospho-D-erythronate + NAD+ <-> H+ + NADH + 2-Oxo-3-hydroxy-4-phosphobutanoate in the cytosol. Erythronate 4-phosphate (4per) dehydrogenase (EC 1.1.1.290), encoded by k141_389_27 or k141_570_19.
- ATP + GDP -> AMP + H+ + Guanosine 3',5'-bis(diphosphate) in the cytosol. GDP diphosphokinase (EC 2.7.6.5), encoded by k141_1411_32 or k141_1729_20.
- H2O + Guanosine 3',5'-bis(diphosphate) -> GDP + Diphosphate in the cytosol. Guanosine-3',5'-bis(diphosphate) 3'-diphosphatase (EC 3.1.7.2), encoded by k141_1411_32 or k141_243_32.
- Oxidized glutathione + H+ + NADPH <-> 2 Reduced glutathione + NADP+ in the cytosol. Glutathione oxidoreductase (EC 1.8.1.7), encoded by k141_1103_3 or k141_1619_98 or k141_2095_28.
- Formaldehyde + Reduced glutathione <-> Hydroxymethylglutathione in the cytosol. Formaldehyde glutathione ligase (spontaneous) (EC 4.4.1.22), spontaneous (no gene).
- Hydroxymethylglutathione + NAD+ <-> S-Formylglutathione + H+ + NADH in the cytosol. Formaldehyde dehydrogenase (EC 1.1.1.284), encoded by k141_58_129 or k141_610_12.
- S-Formylglutathione + H2O -> Formate + Reduced glutathione + H+ in the cytosol. S-Formylglutathione hydralase (EC 3.1.2.12), encoded by k141_648_14.
- GTP + H2O -> 2-Amino-4-hydroxy-6-(erythro-1,2,3-trihydroxypropyl)dihydropteridine triphosphate + Formate + H+ in the cytosol. GTP cyclohydrolase I (EC 3.5.4.16), encoded by k141_350_32.
- 2-Amino-4-hydroxy-6-(erythro-1,2,3-trihydroxypropyl)dihydropteridine triphosphate + H2O -> Dihydroneopterin monophosphate + H+ + Diphosphate in the cytosol. Dihydroneopterin triphosphate pyrophosphatase (EC 3.6.1.67), encoded by k141_1938_56 or k141_195_31 or k141_592_71.
- Dihydroneopterin monophosphate + H2O -> Dihydroneopterin + Phosphate in the cytosol. Dihydroneopterin monophosphate dephosphorylase (EC 3.6.1.-), encoded by k141_1938_56 or k141_2105_26 or k141_592_71.
- Dihydroneopterin <-> 6-hydroxymethyl dihydropterin + Glycolaldehyde in the cytosol. Dihydroneopterin aldolase reversible (EC 4.1.2.25), encoded by k141_691_8.
- 6-hydroxymethyl dihydropterin + ATP -> 6-hydroxymethyl-dihydropterin pyrophosphate + AMP + H+ in the cytosol. 6-hydroxymethyl-dihydropterin pyrophosphokinase (EC 2.7.6.3), encoded by k141_160_196 or k141_58_176.
- GTP + 3 H2O -> 2,5-Diamino-6-(ribosylamino)-4-(3H)-pyrimidinone 5'-phosphate + Formate + 2 H+ + Diphosphate in the cytosol. GTP cyclohydrolase II (25drapp) (EC 3.5.4.25), encoded by k141_728_16.
- 2,5-Diamino-6-(ribosylamino)-4-(3H)-pyrimidinone 5'-phosphate + H2O + H+ -> 5-Amino-6-(5'-phosphoribosylamino)uracil + Ammonium in the cytosol. Diaminohydroxyphosphoribosylaminopryrimidine deaminase (25drapp) (EC 3.5.4.26), encoded by k141_749_48.
- 5-Amino-6-(5'-phosphoribosylamino)uracil + H+ + NADPH -> 5-Amino-6-(5'-phosphoribitylamino)uracil + NADP+ in the cytosol. 5-amino-6-(5-phosphoribosylamino)uracil reductase (EC 1.1.1.193), encoded by k141_749_48.
- 5-Amino-6-(5'-phosphoribitylamino)uracil + H2O -> 4-(1-D-Ribitylamino)-5-aminouracil + Phosphate in the cytosol. Pyrimidine phosphatase (EC 3.1.3.-, 3.1.3.104), encoded by k141_553_2 or (k141_1620_18 and k141_191_28).
- ATP + GTP -> AMP + Guanosine 3'-diphosphate 5'-triphosphate + H+ in the cytosol. GTP diphosphokinase (EC 2.7.6.5), encoded by k141_1411_32 or k141_1729_20.
- Guanosine 3'-diphosphate 5'-triphosphate + H2O -> GTP + Diphosphate in the cytosol. Guanosine 3'-diphosphate 5'-triphosphate 3'-diphosphatase (EC 3.1.7.2), encoded by k141_1411_32 or k141_243_32.
- Guanosine 3'-diphosphate 5'-triphosphate + H2O -> H+ + Phosphate + Guanosine 3',5'-bis(diphosphate) in the cytosol. Guanosine-5'-triphosphate,3'-diphosphate diphosphatase (EC 3.6.1.11, 3.6.1.40), encoded by k141_687_2.
- 4-Methyl-5-(2-hydroxyethyl)-thiazole + ATP -> 4-Methyl-5-(2-phosphoethyl)-thiazole + ADP + H+ in the cytosol. Hydroxyethylthiazole kinase (EC 2.7.1.50), encoded by k141_1938_46 or k141_1967_101.
- 4-Amino-5-hydroxymethyl-2-methylpyrimidine + ATP -> 4-Amino-2-methyl-5-phosphomethylpyrimidine + ADP + H+ in the cytosol. Hydroxymethylpyrimidine kinase (ATP) (EC 2.7.1.49), encoded by k141_1747_27.
- Chorismate <-> Isochorismate in the cytosol. Isochorismate synthase (EC 5.4.4.2), encoded by k141_264_40 or k141_264_41 or k141_568_49.
- H2O + Isochorismate -> 2,3-Dihydro-2,3-dihydroxybenzoate + Pyruvate in the cytosol. Isochorismatase (EC 3.3.2.1), no gene assigned.
- ATP + Lipoate + H+ -> Lipoyl-AMP + Diphosphate in the cytosol. Lipoate-ATP adenylate transferase (EC 2.7.7.63, 6.3.1.20), encoded by k141_1949_11.
- Lipoyl-AMP -> AMP + Lipoate (protein bound) in the cytosol. Lipoyl-adenylate protein ligase, encoded by k141_1949_11.
- 3-Methyl-2-oxobutanoate + H2O + 5,10-Methylenetetrahydrofolate -> 2-Dehydropantoate + 5,6,7,8-Tetrahydrofolate in the cytosol. 3-methyl-2-oxobutanoate hydroxymethyltransferase (EC 2.1.2.11), encoded by k141_1729_18.
- 2-Dehydropantoate + H+ + NADPH -> NADP+ + (R)-Pantoate in the cytosol. 2-dehydropantoate 2-reductase (EC 1.1.1.169), encoded by k141_373_41.
- H2O + NAD+ -> AMP + 2 H+ + NMN in the cytosol. NAD diphosphatase (EC 3.6.1.22, 3.6.1.9), encoded by k141_1839_2 or k141_689_10.
- ATP + H+ + NMN -> NAD+ + Diphosphate in the cytosol. Nicotinamide-nucleotide adenylyltransferase (EC 2.7.7.1, 2.7.7.18), encoded by k141_1217_36.
- H2O + NMN -> Ammonium + Nicotinate D-ribonucleotide in the cytosol. Nicotinamide-nucleotide amidase (EC 3.5.1.42), encoded by k141_891_23.
- ATP + NAD+ -> ADP + H+ + NADP+ in the cytosol. NAD kinase (EC 2.7.1.23), encoded by k141_350_46.
- H2O + NAD+ -> ADPribose + H+ + Nicotinamide in the cytosol. NAD nucleosidase (EC 3.2.2.5, 3.2.2.6, 3.5.1.-), no gene assigned.
- H2O + Nicotinamide -> Nicotinate + Ammonium in the cytosol. Nicotinamidase (EC 3.5.1.19), encoded by k141_1867_22.
- ATP + H2O + Nicotinate + 5-Phospho-alpha-D-ribose 1-diphosphate -> ADP + Nicotinate D-ribonucleotide + Phosphate + Diphosphate in the cytosol. Nicotinic acid mononucleotide pyrophosphorylase (EC 6.3.4.21), encoded by k141_573_21.
- ATP + Deamino-NAD+ + Ammonium -> AMP + H+ + NAD+ + Diphosphate in the cytosol. NAD synthase (nh3) (EC 6.3.1.5, 6.3.5.1), encoded by k141_188_1.
- D-4'-Phosphopantothenate + CTP + L-Cysteine -> N-((R)-4-Phosphopantothenoyl)-L-cysteine + CMP + H+ + Diphosphate in the cytosol. Phosphopantothenate-cysteine ligase (EC 6.3.2.5), encoded by k141_1511_104.
- N-((R)-4-Phosphopantothenoyl)-L-cysteine + H+ -> CO2 + Pantetheine 4'-phosphate in the cytosol. Phosphopantothenoylcysteine decarboxylase (EC 4.1.1.36), encoded by k141_1511_104.
- ATP + H+ + Pantetheine 4'-phosphate -> Dephospho-CoA + Diphosphate in the cytosol. Pantetheine-phosphate adenylyltransferase (EC 2.7.7.3), encoded by k141_195_154.
- ATP + Dephospho-CoA -> ADP + CoA + H+ in the cytosol. Dephospho-CoA kinase (EC 2.7.1.24), encoded by k141_1204_68.
- ATP + Pyridoxamine -> ADP + H+ + Pyridoxamine 5'-phosphate in the cytosol. Pyridoxamine kinase (EC 2.7.1.35), encoded by k141_371_24.
- S-Adenosyl-L-methionine + NADPH + L-Tyrosine -> P-Cresol + 5'-Deoxyadenosine + Dehydroglycine + H+ + L-Methionine + NADP+ in the cytosol. Tyrosine lyase (EC 4.1.99.19), encoded by k141_1967_100.